Neisseria bacilliformis 914 NLAC 0 29744 674333 (ModelSEED/AGORA2_models): Alternate Carbon Metabolism
Organism: Neisseria bacilliformis
10 reactions and 10 genes.
The model file names no subsystems; reactions are grouped by the subsystem or pathway that their identifiers have in BiGG, VMH, KEGG or MetaCyc, so a group may be only a fragment of its pathway.

reaction | equation | compartment | EC | gene rule | PMID
A5PISO: arabinose-5-phosphate isomerase | D-ribulose 5-phosphate(2-) ⇌ D-Arabinose 5-phosphate | cytoplasm | 5.3.1.13 | ADE87_RS06975 | -
ALCD19: alcohol dehydrogenase (glycerol) | D-Glyceraldehyde + H+ + NADH ⇌ Glycerol + NAD+ | cytoplasm | 1.1.1.1 | ADE87_RS05010 or ADE87_RS00960 | -
ALDD2x: Aldehyde Dehydrogenase (Acetaldehyde, NAD) | Acetaldehyde + H2O + NAD+ → Acetate + 2 H+ + NADH | cytoplasm | 1.2.1.3, 1.2.1.5 | ADE87_RS05015 | -
G3PD2: glycerol-3-phosphate dehydrogenase (NADP) | Glycerol 3-phosphate + NADP+ → Dihydroxyacetone phosphate + H+ + NADPH | cytoplasm | 1.1.1.94 | ADE87_RS04620 | -
HEX7: Hexokinase (D-Fructose:ATP) | ATP + D-Fructose → ADP + D-Fructose 6-phosphate + H+ | cytoplasm | 2.7.1.1, 2.7.1.4 | ADE87_RS09030 | -
PGLYCP: Phosphoglycolate Phosphatase | 2-phosphonatoglycolate(3-) + H2O → glycolate + phosphate | cytoplasm | 3.1.3.18 | ADE87_RS05715 | -
PGMT: Phosphoglucomutase | D-Glucose 1-phosphate ⇌ D-Glucose 6-phosphate | cytoplasm | 5.4.2.2, 5.4.2.5, 5.4.2.8 | ADE87_RS02265 | -
PMANM: Phosphomannomutase | D-Mannose 1-phosphate ⇌ D-Mannose 6-phosphate | cytoplasm | 5.4.2.8 | ADE87_RS02265 | -
PTA2: Phosphate acetyltransferase | phosphate + Propanoyl-CoA → CoA + Propanoyl phosphate | cytoplasm | 2.3.1.8 | ADE87_RS04585 | -
PPAKr: Propionate kinase | ADP + Propanoyl phosphate ⇌ ATP + Propionate | cytoplasm | 2.7.2.1 | ADE87_RS02995 | -